One subsystem of ModelinRefCondition_4mpetz (SystemsBioinformatics/cbmpy), a genome-scale metabolic model of an organism or community that the file does not name: 19 reactions.
The model file names no subsystems; reactions are grouped by the subsystem or pathway that their identifiers have in BiGG, VMH, KEGG or MetaCyc, so a group may be only a fragment of its pathway.

- H+ + Nicotinamide adenine dinucleotide phosphate - reduced + Precorrin 6A => Nicotinamide adenine dinucleotide phosphate + Precorrin 6B in the cytosol. precorrin-6A reductase (EC 1.3.1.54), no gene assigned.
- 2 S-Adenosyl-L-methionine + Precorrin 6B => 2 H+ + CO2 + 2 S-Adenosyl-L-homocysteine + Precorrin 8 in the cytosol. precorrin-6Y C5,15-methyltransferase (decarboxylating) (EC 2.1.1.132), no gene assigned.
- 2 ATP + H2O + 2 L-Glutamine + Reduced ferredoxin + Hydrogenobyrinate => 2 ADP + H+ + Diphosphate + 2 L-Glutamate + Oxidized ferredoxin + Hydrogenobyrinate a,c diamide in the cytosol. Hydrogenobyrinate  <=> Hydrogenobyrinate a,c diamide, no gene assigned.
- H+ + Chlorophyllide a + Phytyl diphosphate => Diphosphate + Chlorophyll a in the cytosol. chlorophyll a synthase (EC 2.5.1.62), no gene assigned.
- S-Adenosyl-L-methionine + dihydrosirohydrochlorin => H+ + S-Adenosyl-L-homocysteine + Precorrin 3 A in the cytosol. precorrin-2 C20-methyltransferase (EC 2.1.1.130), no gene assigned.
- H+ + 0.5 O2 + Precorrin 3 A => Precorrin 3B in the cytosol. Precorrin 3A + Oxygen <=> Precorrin 3B, no gene assigned.
- S-Adenosyl-L-methionine + Precorrin 3B => 3 H+ + S-Adenosyl-L-homocysteine + Precorrin 4 in the cytosol. precorrin-3B C17-methyltransferase (EC 2.1.1.131), no gene assigned.
- S-Adenosyl-L-methionine + Precorrin 4 => H+ + S-Adenosyl-L-homocysteine + Precorrin 5 in the cytosol. precorrin-4 C11-methyltransferase (EC 2.1.1.133), no gene assigned.
- ATP + H+ + Cob(I)yrinate a,c diamide => Adenosyl cobyrinate diamide + Inorganic triphosphate in the cytosol. cob(I)yrinic acid a,c-diamide adenosyltransferase (EC 2.5.1.17), no gene assigned.
- 4 H+ + Uroporphyrinogen I => 4 CO2 + Coproporphyrinogen I in the cytosol. uroporphyrinogen decarboxylase (uroporphyrinogen I) (EC 4.1.1.37), no gene assigned.
- ATP + H2O + Protoporphyrin + magnesium <=> ADP + 3 H+ + Phosphate + Magnesium protoporphyrin in the cytosol. Mg-protoporphyrin IX magnesium-lyase (EC 6.6.1.1), no gene assigned.
- S-Adenosyl-L-methionine + Magnesium protoporphyrin => S-Adenosyl-L-homocysteine + Magnesium protoporphyrin monomethyl ester in the cytosol. S-adenosyl-L-methionine_magnesium-protoporphyrin-IX O-methyltransferase (EC 2.1.1.11), no gene assigned.
- H2O + Nicotinamide adenine dinucleotide phosphate + Magnesium protoporphyrin monomethyl ester => H+ + Nicotinamide adenine dinucleotide phosphate - reduced + 13(1)-Hydroxy-magnesium-protoporphyrin IX 13-monomethyl ester in the cytosol. magnesium-protoporphyrin-IX 13-monomethyl ester,NADPH_h2o oxidoreductase (hydroxylating), no gene assigned.
- H+ + O2 + Nicotinamide adenine dinucleotide phosphate - reduced + 13(1)-Hydroxy-magnesium-protoporphyrin IX 13-monomethyl ester => 2 H2O + Nicotinamide adenine dinucleotide phosphate + 13(1)-Oxo-magnesium-protoporphyrin IX 13-monomethyl ester in the cytosol. magnesium-protoporphyrin-IX 13-monomethyl ester,NADPH_oxygen oxidoreductase (hydroxylating) (EC 1.14.13.81), no gene assigned.
- H+ + O2 + Nicotinamide adenine dinucleotide phosphate - reduced + 13(1)-Oxo-magnesium-protoporphyrin IX 13-monomethyl ester => 2 H2O + Nicotinamide adenine dinucleotide phosphate + Divinylprotochlorophyllide in the cytosol. magnesium-protoporphyrin-IX 13-monomethyl ester NADPH_oxygen oxidoreductase (hydroxylating) (EC 1.14.13.81), no gene assigned.
- H+ + Nicotinamide adenine dinucleotide phosphate - reduced + Divinylprotochlorophyllide => Nicotinamide adenine dinucleotide phosphate + Protochlorophyllide in the cytosol. divinyl protochlorophyllide a 8-vinyl-reductase (EC 1.3.1.75), no gene assigned.
- Nicotinamide adenine dinucleotide phosphate + 13(1)-Oxo-magnesium-protoporphyrin IX 13-monomethyl ester => H+ + Nicotinamide adenine dinucleotide phosphate - reduced + Divinylprotochlorophyllide in the cytosol. magnesium-protoporphyrin-IX 13-monomethyl ester,NADPH, no gene assigned.
- Nicotinamide adenine dinucleotide phosphate + 13(1)-Hydroxy-magnesium-protoporphyrin IX 13-monomethyl ester => H+ + Nicotinamide adenine dinucleotide phosphate - reduced + 13(1)-Oxo-magnesium-protoporphyrin IX 13-monomethyl ester in the cytosol. magnesium-protoporphyrin-IX 13-monomethyl ester,NADPH, no gene assigned.
- H+ + O2 + Nicotinamide adenine dinucleotide phosphate - reduced + Magnesium protoporphyrin monomethyl ester => H2O + Nicotinamide adenine dinucleotide phosphate + 13(1)-Hydroxy-magnesium-protoporphyrin IX 13-monomethyl ester in the cytosol. magnesium-protoporphyrin-IX 13-monomethyl ester,NADPH_oxygen oxidoreductase (hydroxylating) (EC 1.14.13.81), no gene assigned.

Subsystem: Porphyrin and chlorophyll metabolism